Pathway: Sulfoquinovose metabolism - Salmonella enterica subsp. enterica serovar Typhimurium 138736
KEGG pathway seni00566
Organism: Salmonella enterica subsp. enterica serovar Typhimurium 138736 (Prokaryotes > Bacteria > Enterobacteria > Salmonella)
The steps and any description are KEGG's general ones. This genome's genes are matched to them by orthology.

Sulfoquinovose degradation, sulfoglycolytic Embden-Meyerhof pathway, beta-sulfoquinovose => (S)-DHPS (module M01049, complete in this genome)
Step 1: 6-Sulfo-beta-D-quinovose <=> 6-Deoxy-6-sulfo-D-fructose (R10765, EC 5.3.1.31). Catalysed by sulfoquinovose isomerase: CY43_21015.
Step 2: 6-Deoxy-6-sulfo-D-fructose => 6-Deoxy-6-sulfo-D-fructose 1-phosphate. ATP + 6-Deoxy-6-sulfo-D-fructose <=> ADP + 6-Deoxy-6-sulfo-D-fructose 1-phosphate (R10970, EC 2.7.1.184). Catalysed by sulfofructose kinase: CY43_21030.
Step 3: 6-Deoxy-6-sulfo-D-fructose 1-phosphate => (2S)-3-Sulfolactaldehyde. 6-Deoxy-6-sulfo-D-fructose 1-phosphate <=> Glycerone phosphate + (2S)-3-Sulfolactaldehyde (R10760, EC 4.1.2.57). Catalysed by sulfofructosephosphate aldolase: CY43_21020.
Step 4: (2S)-3-Sulfolactaldehyde => (2S)-2,3-Dihydroxypropane-1-sulfonate. (2S)-2,3-Dihydroxypropane-1-sulfonate + NAD+ <=> (2S)-3-Sulfolactaldehyde + NADH + H+ (R10719, EC 1.1.1.373). Catalysed by 4-hydroxybutyrate dehydrogenase / sulfolactaldehyde 3-reductase: CY43_21025.

Further reactions
  (2R)-3-Sulfolactate <=> 3-Sulfopyruvate. (2R)-3-Sulfolactate + NAD+ <=> 3-Sulfopyruvate + NADH + H+ (R07136, EC 1.1.1.37). Catalysed by malate dehydrogenase: CY43_17490.

Other genes on the map
  CY43_21005: hypothetical protein [K15922; EC 3.2.1.199]
  CY43_21010: aldose epimerase [K28636; EC 5.1.3.43]

Modules complete in this genome
  Sulfoquinovose degradation, sulfoglycolytic Embden-Meyerhof pathway, beta-sulfoquinovose => (S)-DHPS (M01049)
